model_updatedBiggDatabase (BioSystemsUM/bit-analysis): Reactions with no subsystem (part 3 of 6)
Organism: an organism or community that the file does not name
842 reactions and 465 genes.

reaction | equation | compartment | EC | gene rule | PMID
PANTS__cytop: ala B c+atp c+pant R c→amp c+h c+pnto R c+ppi c | ala B c Beta-Alanine + pant R c (R)-Pantoate + atp c ATP C10H12N5O13P3 -> amp c AMP C10H12N5O7P + h c H+ + pnto R c (R)-Pantothenate + ppi c Diphosphate | cytosol | 6.3.2.1 | YP_178027 | -
NNDPR__cytop: 2.0h c+prpp c+quln c→co2 c+nicrnt c+ppi c | 2 h c H+ + prpp c 5-Phospho-alpha-D-ribose 1-diphosphate + quln c Quinolinate -> nicrnt c Nicotinate D-ribonucleotide + co2 c CO2 CO2 + ppi c Diphosphate | cytosol | 2.4.2.19 | NP_218203 | -
LIPOCT__cytop: h c+ocACP c→ACP c+octapb c | ocACP c Octanoyl-ACP (n-C8:0ACP) + h c H+ -> ACP c Acyl carrier protein + octapb c Octanoate (protein bound) | cytosol | - | NP_215847 | -
EAR121x__cytop: h c+nadh c+t3c5ddeceACP c→cddec5eACP c+nad c | h c H+ + nadh c Nicotinamide adenine dinucleotide - reduced + t3c5ddeceACP c Trans-3-cis-5-dodecenoyl-[acyl-carrier protein] -> nad c Nicotinamide adenine dinucleotide + cddec5eACP c Cis-dodec-5-enoyl-[acyl-carrier protein] (n-C12:1) | cytosol | 1.3.1.9 | NP_218440 or YP_177674 | -
3OAS141__cytop: cddec5eACP c+h c+malACP c→3ocmrs7eACP c+ACP c+co2 c | h c H+ + malACP c Malonyl-[acyl-carrier protein] + cddec5eACP c Cis-dodec-5-enoyl-[acyl-carrier protein] (n-C12:1) -> co2 c CO2 CO2 + ACP c Acyl carrier protein + 3ocmrs7eACP c 3-oxo-cis-myristol-7-eoyl-[acyl-carrier protein] | cytosol | 2.3.1.41 | NP_216382 | -
3OAR141__cytop: 3ocmrs7eACP c+h c+nadph c→3hcmrs7eACP c+nadp c | h c H+ + nadph c Nicotinamide adenine dinucleotide phosphate - reduced + 3ocmrs7eACP c 3-oxo-cis-myristol-7-eoyl-[acyl-carrier protein] -> 3hcmrs7eACP c (R)-3-hydroxy-cis-myristol-7-eoyl-[acyl-carrier protein] + nadp c Nicotinamide adenine dinucleotide phosphate | cytosol | 1.1.1.100 | NP_216241 or NP_216962 or NP_216660 or NP_215679 or YP_177665 or NP_216535 or NP_216808 or NP_218440 or NP_217818 or NP_217097 or NP_218265 or YP_177938 or NP_217226 or NP_215599 or NP_215662 or NP_215938 or NP_215455 or NP_215955 or NP_218041 | -
NADN__cytop: h2o c+nad c→adprib c+h c+ncam c | nad c Nicotinamide adenine dinucleotide + h2o c H2O H2O -> ncam c Nicotinamide + h c H+ + adprib c ADPribose C15H21N5O14P2 | cytosol | 3.2.2.6, 3.2.2.5 | - | -
ADPRDP__cytop: adprib c+h2o c→amp c+2.0h c+r5p c | adprib c ADPribose C15H21N5O14P2 + h2o c H2O H2O -> amp c AMP C10H12N5O7P + r5p c Alpha-D-Ribose 5-phosphate + 2 h c H+ | cytosol | 3.6.1.13 | NP_217448 | -
EAR80x__cytop: h c+nadh c+toct2eACP c→nad c+ocACP c | h c H+ + nadh c Nicotinamide adenine dinucleotide - reduced + toct2eACP c Trans-Oct-2-enoyl-[acyl-carrier protein] -> ocACP c Octanoyl-ACP (n-C8:0ACP) + nad c Nicotinamide adenine dinucleotide | cytosol | - | NP_218440 or YP_177674 | -
DHPPD__cytop: cechddd c+nad c→dhpppn c+h c+nadh c | nad c Nicotinamide adenine dinucleotide + cechddd c Cis-3-(3-carboxyethyl)-3,5-cyclohexadiene-1,2-diol -> h c H+ + nadh c Nicotinamide adenine dinucleotide - reduced + dhpppn c 3-(2,3-Dihydroxyphenyl)propanoate | cytosol | 1.3.1.87 | NP_217226 or NP_216535 or NP_215955 | -
NTRIR2x__cytop: 5.0h c+3.0nadh c+no2 c→2.0h2o c+3.0nad c+nh4 c | 5 h c H+ + 3 nadh c Nicotinamide adenine dinucleotide - reduced + no2 c Nitrite -> 3 nad c Nicotinamide adenine dinucleotide + 2 h2o c H2O H2O + nh4 c Ammonium | cytosol | 1.7.1.15, 1.7.1.4 | NP_214987 and NP_217630 | -
GLYCL__cytop: gly c+nad c+thf c→co2 c+mlthf c+nadh c+nh4 c | gly c Glycine + nad c Nicotinamide adenine dinucleotide + thf c 5,6,7,8-Tetrahydrofolate -> nadh c Nicotinamide adenine dinucleotide - reduced + co2 c CO2 CO2 + mlthf c 5,10-Methylenetetrahydrofolate + nh4 c Ammonium | cytosol | 1.8.1.4, 1.4.4.2, 2.1.2.10 | NP_215518 and NP_214563 and NP_216830 and YP_007411507 and NP_217324 and NP_215383 and NP_217662 and NP_216337 | -
MOHMT__cytop: 3mob c+h2o c+mlthf c→2dhp c+thf c | 3mob c 3-Methyl-2-oxobutanoate + mlthf c 5,10-Methylenetetrahydrofolate + h2o c H2O H2O -> thf c 5,6,7,8-Tetrahydrofolate + 2dhp c 2-Dehydropantoate | cytosol | 2.1.2.11 | YP_009030041 | -
FTHFLi__cytop: atp c+for c+thf c→10fthf c+adp c+pi c | for c Formate + thf c 5,6,7,8-Tetrahydrofolate + atp c ATP C10H12N5O13P3 -> pi c Phosphate + adp c ADP C10H12N5O10P2 + 10fthf c 10-Formyltetrahydrofolate | cytosol | 6.3.4.3 | - | -
FMETTRS__cytop: 10fthf c+mettrna c→fmettrna c+h c+thf c | mettrna c L-Methionyl-tRNA (Met) + 10fthf c 10-Formyltetrahydrofolate -> h c H+ + thf c 5,6,7,8-Tetrahydrofolate + fmettrna c N-Formylmethionyl-tRNA | cytosol | 2.1.2.9 | NP_216094 | -
EAR40y__cytop: but2eACP c+h c+nadph c→butACP c+nadp c | h c H+ + nadph c Nicotinamide adenine dinucleotide phosphate - reduced + but2eACP c But-2-enoyl-[acyl-carrier protein] -> nadp c Nicotinamide adenine dinucleotide phosphate + butACP c Butyryl-ACP (n-C4:0ACP) | cytosol | 2.3.1.86 | NP_218440 or YP_177674 | -
3OAS60__cytop: butACP c+h c+malACP c→3ohexACP c+ACP c+co2 c | h c H+ + malACP c Malonyl-[acyl-carrier protein] + butACP c Butyryl-ACP (n-C4:0ACP) -> 3ohexACP c 3-Oxohexanoyl-[acyl-carrier protein] + co2 c CO2 CO2 + ACP c Acyl carrier protein | cytosol | 2.3.1.86 | NP_216382 or NP_216329 | -
BTDD_RR__cytop: nad c+btd RR c⇌h c+nadh c+actn R c | nad c Nicotinamide adenine dinucleotide + btd_RR_c_ R R 2 3 Butanediol C4H10O2 <-> actn R c R Acetoin C4H8O2 + h c H+ + nadh c Nicotinamide adenine dinucleotide - reduced | cytosol | 1.1.1.4 | NP_217764 or NP_215262 or NP_218242 or NP_214773 or NP_216900 | -
ACTD__cytop: nad c+actn R c→h c+nadh c+diact c | actn R c R Acetoin C4H8O2 + nad c Nicotinamide adenine dinucleotide -> diact_c_Diacetyl C4H6O2 + h c H+ + nadh c Nicotinamide adenine dinucleotide - reduced | cytosol | 1.1.1.303 | NP_216241 or NP_216962 or NP_216660 or NP_215840 or NP_215679 or YP_177665 or NP_216535 or NP_216808 or NP_218440 or NP_217097 or NP_217911 or NP_218265 or YP_177938 or NP_217226 or NP_215657 or NP_215599 or NP_215662 or NP_215938 or NP_216789 or NP_215955 or NP_218041 | -
DKGLCNR1__cytop: 25dkglcn c+h c+nadph c→2dhguln c+nadp c | 25dkglcn c 2,5-diketo-D-gluconate + h c H+ + nadph c Nicotinamide adenine dinucleotide phosphate - reduced -> nadp c Nicotinamide adenine dinucleotide phosphate + 2dhguln c 2-Dehydro-L-gulonate | cytosol | - | YP_177873 | -
2DGULRx__cytop: 2dhguln c+h c+nadh c→idon L c+nad c | h c H+ + nadh c Nicotinamide adenine dinucleotide - reduced + 2dhguln c 2-Dehydro-L-gulonate -> nad c Nicotinamide adenine dinucleotide + idon L c L-Idonate | cytosol | - | NP_216922 | -
PPRDNDH__cytop: 2.0h2o c+nad c+pprdn c→h c+nadh c+5aptn c | nad c Nicotinamide adenine dinucleotide + pprdn c Piperideine + 2 h2o c H2O H2O -> h c H+ + nadh c Nicotinamide adenine dinucleotide - reduced + 5aptn c 5-Aminopentanoate | cytosol | - | NP_217788 or NP_216076 | -
CDGS__cytop: cph4 c+h c→cdg c+nh4 c | h c H+ + cph4 c 6-carboxy-5,6,7,8-tetrahydropterin -> cdg c 7-deaza-7-carboxyguanine + nh4 c Ammonium | cytosol | 4.3.99.3 | - | -
NH3c__cytop: h c+nh3 c⇌nh4 c | h c H+ + nh3 c Ammonia <-> nh4 c Ammonium | cytosol | - | - | -
CTPS1__cytop: atp c+nh4 c+utp c→adp c+ctp c+2.0h c+pi c | utp c UTP C9H11N2O15P3 + atp c ATP C10H12N5O13P3 + nh4 c Ammonium -> pi c Phosphate + adp c ADP C10H12N5O10P2 + 2 h c H+ + ctp c CTP C9H12N3O14P3 | cytosol | 6.3.4.2 | NP_214698 | -
RNTR3__cytop: ctp c+trdrd c→dctp c+h2o c+trdox c | ctp c CTP C9H12N3O14P3 + trdrd c Reduced thioredoxin -> dctp c DCTP C9H12N3O13P3 + trdox c Oxidized thioredoxin + h2o c H2O H2O | cytosol | 1.17.4.2 | NP_218426 | -
DNAS_LLA__cytop: 1.37atp c+0.32datp c+0.18dctp c+0.18dgtp c+0.32dttp c+1.37h2o c→1.37adp c+1.37h c+1.37pi c+ppi c+0.01DNA LLA c | 0.32 datp c DATP C10H12N5O12P3 + 0.18 dctp c DCTP C9H12N3O13P3 + 0.18 dgtp c DGTP C10H12N5O13P3 + 0.32 dttp c DTTP C10H13N2O14P3 + 1.37 atp c ATP C10H12N5O13P3 + 1.37 h2o c H2O H2O -> 1.37 pi c Phosphate + 1.37 adp c ADP C10H12N5O10P2 + 1.37 h c H+ + ppi c Diphosphate + 0.01 DNA LLA c DNA composition lactis specific | cytosol | - | - | -
PRAGSr__cytop: atp c+gly c+pram c⇌adp c+gar c+h c+pi c | gly c Glycine + pram c 5-Phospho-beta-D-ribosylamine + atp c ATP C10H12N5O13P3 <-> pi c Phosphate + adp c ADP C10H12N5O10P2 + h c H+ + gar c N1-(5-Phospho-D-ribosyl)glycinamide | cytosol | 6.3.4.13 | NP_214536 | -
GART__cytop: atp c+for c+gar c→adp c+fgam c+h c+pi c | for c Formate + gar c N1-(5-Phospho-D-ribosyl)glycinamide + atp c ATP C10H12N5O13P3 -> pi c Phosphate + adp c ADP C10H12N5O10P2 + h c H+ + fgam c N2-Formyl-N1-(5-phospho-D-ribosyl)glycinamide | cytosol | - | NP_218204 or YP_178016 | -
3OAS181__cytop: h c+hdeACP c+malACP c→3ocvac11eACP c+ACP c+co2 c | hdeACP c Cis-hexadec-9-enoyl-[acyl-carrier protein] (n-C16:1) + h c H+ + malACP c Malonyl-[acyl-carrier protein] -> co2 c CO2 CO2 + ACP c Acyl carrier protein + 3ocvac11eACP c 3-oxo-cis-vacc-11-enoyl-[acyl-carrier protein] | cytosol | 2.3.1.179 | NP_216382 or NP_216329 | -
3OAR181__cytop: 3ocvac11eACP c+h c+nadph c→3hcvac11eACP c+nadp c | h c H+ + nadph c Nicotinamide adenine dinucleotide phosphate - reduced + 3ocvac11eACP c 3-oxo-cis-vacc-11-enoyl-[acyl-carrier protein] -> 3hcvac11eACP c (R)-3-hydroxy-cis-vacc-11-enoyl-[acyl-carrier protein] + nadp c Nicotinamide adenine dinucleotide phosphate | cytosol | 1.1.1.100 | NP_216241 or NP_216962 or NP_216660 or NP_215679 or YP_177665 or NP_216535 or NP_216808 or NP_218440 or NP_217818 or NP_217097 or NP_218265 or YP_177938 or NP_217226 or NP_215599 or NP_215662 or NP_215938 or NP_215455 or NP_215955 or NP_218041 | -
AP4AS__cytop: 2.0atp c+h c→ap4a c+ppi c | h c H+ + 2 atp c ATP C10H12N5O13P3 -> ppi c Diphosphate + ap4a c P1,P4-Bis(5'-adenosyl) tetraphosphate | cytosol | - | NP_214526 | -
EGMEACPR__cytop: egmeACP c+h c+nadph c→gmeACP c+nadp c | h c H+ + nadph c Nicotinamide adenine dinucleotide phosphate - reduced + egmeACP c Enoylglutaryl-[acyl-carrier protein] methyl ester -> nadp c Nicotinamide adenine dinucleotide phosphate + gmeACP c Glutaryl-[acyl-carrier protein] methyl ester | cytosol | 1.3.1.10 | NP_218440 or YP_177674 | -
OPMEACPS__cytop: gmeACP c+h c+malACP c→ACP c+co2 c+opmeACP c | h c H+ + malACP c Malonyl-[acyl-carrier protein] + gmeACP c Glutaryl-[acyl-carrier protein] methyl ester -> co2 c CO2 CO2 + ACP c Acyl carrier protein + opmeACP c 3-Oxo-pimeloyl-[acyl-carrier protein] methyl ester | cytosol | - | NP_216382 | -
S4FE4SR__cytop: fadh2 c+2.0h c+sufbcd 2fe2s2 c→fad c+sufbcd 4fe4s c | sufbcd 2fe2s2 c SufBCD with two bound [2Fe-2S] clusters + 2 h c H+ + fadh2 c Flavin adenine dinucleotide reduced -> fad c Flavin adenine dinucleotide oxidized + sufbcd 4fe4s c SufBCD with bound [4Fe-4S] cluster | cytosol | - | - | -
FMNRx2__cytop: fmn c+h c+nadph c→fmnh2 c+nadp c | h c H+ + nadph c Nicotinamide adenine dinucleotide phosphate - reduced + fmn c FMN C17H19N4O9P -> nadp c Nicotinamide adenine dinucleotide phosphate + fmnh2 c Reduced FMN | cytosol | 1.5.1.38, 1.5.1.39 | - | -
FE3HOXR2__cytop: 2.0fe3hox c+fmnh2 c→2.0fe2 c+2.0fe3hox un c+fmn c+2.0h c | fmnh2 c Reduced FMN + 2 fe3hox c Fe(III)hydroxamate -> 2 h c H+ + fmn c FMN C17H19N4O9P + 2 fe2 c Fe2+ mitochondria + 2 fe3hox un c Fe(III)hydoxamate, unloaded | cytosol | - | - | -
I2FE2SS__cytop: fadh2 c+2.0fe2 c+2.0iscssh c+iscu c→fad c+6.0h c+2.0iscs c+iscu 2fe2s c | 2 iscssh c IscS with bound sulfur + fadh2 c Flavin adenine dinucleotide reduced + 2 fe2 c Fe2+ mitochondria + iscu c IscU scaffold protein -> 2 iscs c IscS sulfur acceptor protein + 6 h c H+ + fad c Flavin adenine dinucleotide oxidized + iscu 2fe2s c IscU with bound [2Fe-2S] cluster | cytosol | - | - | -
OGMEACPS__cytop: h c+malACP c+malcoame c→co2 c+coa c+ogmeACP c | h c H+ + malACP c Malonyl-[acyl-carrier protein] + malcoame c Malonyl-CoA methyl ester -> co2 c CO2 CO2 + ogmeACP c 3-Oxo-glutaryl-[acyl-carrier protein] methyl ester + coa c Coenzyme A | cytosol | - | NP_214926 | -
ACACT4r__cytop: accoa c+occoa c⇌3odcoa c+coa c | accoa c Acetyl-CoA + occoa c Octanoyl-CoA (n-C8:0CoA) <-> 3odcoa c 3-Oxodecanoyl-CoA + coa c Coenzyme A | cytosol | 2.3.1.9, 2.3.1.16 | NP_215200 or NP_216736 or NP_218141 or YP_177985 or NP_214930 or NP_215087 | -
HACD4__cytop: 3odcoa c+h c+nadh c⇌3hdcoa c+nad c | h c H+ + nadh c Nicotinamide adenine dinucleotide - reduced + 3odcoa c 3-Oxodecanoyl-CoA <-> nad c Nicotinamide adenine dinucleotide + 3hdcoa c (S)-3-Hydroxydecanoyl-CoA | cytosol | 1.1.1.211, 1.1.1.35 | YP_178004 | -
ECOAH4__cytop: 3hdcoa c⇌dc2coa c+h2o c | 3hdcoa c (S)-3-Hydroxydecanoyl-CoA <-> dc2coa c Trans-Dec-2-enoyl-CoA + h2o c H2O H2O | cytosol | 4.2.1.17, 4.2.1.74 | YP_178004 | -
HACD4i__cytop: 3hdcoa c+nad c→3odcoa c+h c+nadh c | nad c Nicotinamide adenine dinucleotide + 3hdcoa c (S)-3-Hydroxydecanoyl-CoA -> h c H+ + nadh c Nicotinamide adenine dinucleotide - reduced + 3odcoa c 3-Oxodecanoyl-CoA | cytosol | 1.1.1.211, 1.1.1.35 | YP_178004 | -
BSORx__cytop: btnso c+h c+nadh c→btn c+h2o c+nad c | h c H+ + nadh c Nicotinamide adenine dinucleotide - reduced + btnso c D-biotin d-sulfoxide -> btn c Biotin + nad c Nicotinamide adenine dinucleotide + h2o c H2O H2O | cytosol | - | NP_215774 | -
GULNLR__cytop: 2.0nad c+guln L c→fruur c+2.0nadh c | guln L c L-gulonate + 2 nad c Nicotinamide adenine dinucleotide -> 2 nadh c Nicotinamide adenine dinucleotide - reduced + fruur c D-Fructuronate | cytosol | 1.1.1.380 | - | -
MECDPDH2__cytop: 2mecdp c+nadh c→h2mb4p c+h2o c+nad c | nadh c Nicotinamide adenine dinucleotide - reduced + 2mecdp c 2-C-methyl-D-erythritol 2,4-cyclodiphosphate -> nad c Nicotinamide adenine dinucleotide + h2mb4p c 1-hydroxy-2-methyl-2-(E)-butenyl 4-diphosphate + h2o c H2O H2O | cytosol | - | NP_217317 | -
DMPPS__cytop: h c+h2mb4p c+nadh c→dmpp c+h2o c+nad c | h c H+ + nadh c Nicotinamide adenine dinucleotide - reduced + h2mb4p c 1-hydroxy-2-methyl-2-(E)-butenyl 4-diphosphate -> nad c Nicotinamide adenine dinucleotide + dmpp c Dimethylallyl diphosphate + h2o c H2O H2O | cytosol | 1.17.1.2 | NP_217373 or YP_177773 | -
DHCIND__cytop: cenchddd c+nad c→dhcinnm c+h c+nadh c | cenchddd c Cis-3-(3-carboxyethenyl)-3,5-cyclohexadiene-1,2-diol + nad c Nicotinamide adenine dinucleotide -> h c H+ + nadh c Nicotinamide adenine dinucleotide - reduced + dhcinnm c 2,3-dihydroxicinnamic acid | cytosol | 1.3.1.87 | NP_217226 or NP_216535 or NP_215955 | -
EAR181x__cytop: h c+nadh c+t3c11vaceACP c→nad c+octeACP c | h c H+ + nadh c Nicotinamide adenine dinucleotide - reduced + t3c11vaceACP c Trans-3-cis-11-vacceoyl-[acyl-carrier protein] -> octeACP c Cis-octadec-11-enoyl-[acyl-carrier protein] (n-C18:1) + nad c Nicotinamide adenine dinucleotide | cytosol | 1.3.1.9 | NP_218440 or YP_177674 | -
NADTRHD__cytop: nad c+nadph c→nadh c+nadp c | nadph c Nicotinamide adenine dinucleotide phosphate - reduced + nad c Nicotinamide adenine dinucleotide -> nadh c Nicotinamide adenine dinucleotide - reduced + nadp c Nicotinamide adenine dinucleotide phosphate | cytosol | 1.6.1.1, 1.6.1.2, 1.6.1.3 | NP_214563 or NP_217324 or NP_215383 or NP_216337 | -
MOADSUx__cytop: iscssh c+moadamp c+nadh c→amp c+iscs c+moadcosh c+nad c | moadamp c MoaD Protein with bound AMP + iscssh c IscS with bound sulfur + nadh c Nicotinamide adenine dinucleotide - reduced -> amp c AMP C10H12N5O7P + iscs c IscS sulfur acceptor protein + nad c Nicotinamide adenine dinucleotide + moadcosh c MoaD Protein with thiocarboxylate | cytosol | - | - | -
ICYSDS__cytop: cys L c+iscs c→ala L c+iscssh c | iscs c IscS sulfur acceptor protein + cys L c L-Cysteine -> iscssh c IscS with bound sulfur + ala L c L-Alanine | cytosol | - | NP_215810 or NP_217988 or NP_217024 | -
ALATA_L__cytop: akg c+ala L c⇌glu L c+pyr c | akg c 2-Oxoglutarate + ala L c L-Alanine <-> glu L c L-Glutamate + pyr c Pyruvate | cytosol | 2.6.1.2 | NP_215795 or NP_216159 or NP_217501 or NP_216547 or NP_217059 or NP_218354 | -
SDPTA__cytop: akg c+sl26da c⇌glu L c+sl2a6o c | akg c 2-Oxoglutarate + sl26da c N-Succinyl-LL-2,6-diaminoheptanedioate <-> glu L c L-Glutamate + sl2a6o c N-Succinyl-2-L-amino-6-oxoheptanedioate | cytosol | 2.6.1.17 | NP_216600 or NP_218088 | -
ARAT__cytop: glu L c+4met2obut c⇌akg c+h c+met L c | 4met2obut c 4-Methylthio-2-oxobutanoate + glu L c L-Glutamate <-> akg c 2-Oxoglutarate + h c H+ + met L c L-Methionine | cytosol | 2.6.1.57, 2.6.1.5 | NP_215795 or NP_216159 or NP_217501 or NP_216547 or NP_217059 or NP_218354 | -
ABTA__cytop: 4abut c+akg c→glu L c+sucsal c | 4abut c 4-Aminobutanoate + akg c 2-Oxoglutarate -> sucsal c Succinic semialdehyde + glu L c L-Glutamate | cytosol | 2.6.1.19 | NP_216600 or NP_216446 or NP_218088 or NP_217917 or NP_217894 | -
GGPTRCS__cytop: atp c+glu L c+ptrc c→adp c+ggptrc c+h c+pi c | glu L c L-Glutamate + ptrc c Putrescine + atp c ATP C10H12N5O13P3 -> pi c Phosphate + adp c ADP C10H12N5O10P2 + h c H+ + ggptrc c Gamma-glutamyl-putrescine | cytosol | 6.3.1.11 | NP_217718 | -
HACD7__cytop: 3ohdcoa c+h c+nadh c⇌3hhdcoa c+nad c | h c H+ + nadh c Nicotinamide adenine dinucleotide - reduced + 3ohdcoa c 3-Oxohexadecanoyl-CoA <-> 3hhdcoa c (S)-3-Hydroxyhexadecanoyl-CoA + nad c Nicotinamide adenine dinucleotide | cytosol | 1.1.1.211, 1.1.1.35 | YP_178004 | -
ECOAH7__cytop: 3hhdcoa c⇌h2o c+hdd2coa c | 3hhdcoa c (S)-3-Hydroxyhexadecanoyl-CoA <-> h2o c H2O H2O + hdd2coa c Trans-Hexadec-2-enoyl-CoA | cytosol | 4.2.1.17, 4.2.1.74 | YP_178004 | -
CTECOAI7_copy1__cytop: hdcoa c⇌hdd2coa c | hdcoa c Hexadecenoyl-CoA (n-C16:1CoA) <-> hdd2coa c Trans-Hexadec-2-enoyl-CoA | cytosol | 5.3.3.8 | YP_178004 | -
HACD7i__cytop: 3hhdcoa c+nad c→3ohdcoa c+h c+nadh c | 3hhdcoa c (S)-3-Hydroxyhexadecanoyl-CoA + nad c Nicotinamide adenine dinucleotide -> h c H+ + nadh c Nicotinamide adenine dinucleotide - reduced + 3ohdcoa c 3-Oxohexadecanoyl-CoA | cytosol | 1.1.1.211, 1.1.1.35 | YP_178004 | -
ACACT7r__cytop: accoa c+tdcoa c⇌3ohdcoa c+coa c | accoa c Acetyl-CoA + tdcoa c Tetradecanoyl-CoA (n-C14:0CoA) <-> 3ohdcoa c 3-Oxohexadecanoyl-CoA + coa c Coenzyme A | cytosol | 2.3.1.9, 2.3.1.155, 2.3.1.16 | NP_215200 or NP_216736 or NP_218141 or YP_177985 or NP_214930 or NP_215087 | -
SUCOAS__cytop: atp c+coa c+succ c⇌adp c+pi c+succoa c | succ c Succinate + atp c ATP C10H12N5O13P3 + coa c Coenzyme A <-> pi c Phosphate + adp c ADP C10H12N5O10P2 + succoa c Succinyl-CoA | cytosol | 6.2.1.5 | NP_214518 and NP_218417 | -
PTA2__cytop: pi c+ppcoa c→coa c+ppap c | pi c Phosphate + ppcoa c Propanoyl-CoA -> ppap c Propanoyl phosphate + coa c Coenzyme A | cytosol | 2.3.1.8, 2.3.1.222 | NP_217608 | -
CRNDCAL2__cytop: atp c+coa c+crn D c→adp c+crnDcoa c+pi c | crn D c D-Carnitine + atp c ATP C10H12N5O13P3 + coa c Coenzyme A -> pi c Phosphate + adp c ADP C10H12N5O10P2 + crnDcoa c D-carnitinyl-CoA | cytosol | - | NP_214546 or NP_215958 or NP_216312 or NP_216373 or NP_215025 or NP_216580 or NP_217791 or NP_218352 or NP_216662 or NP_218150 | -
PYNP1_copy2__cytop: csn c+r1p c⇌cytd c+pi c | csn c Cytosine + r1p c Alpha-D-Ribose 1-phosphate <-> pi c Phosphate + cytd c Cytidine | cytosol | 2.4.2.2 | NP_217195 | -
CYTD__cytop: cytd c+h c+h2o c→nh4 c+uri c | h c H+ + cytd c Cytidine + h2o c H2O H2O -> uri c Uridine + nh4 c Ammonium | cytosol | 3.5.4.5 | NP_218149 | -
CBMKr_copy1__cytop: atp c+co2 c+nh4 c→adp c+cbp c+2.0h c | co2 c CO2 CO2 + atp c ATP C10H12N5O13P3 + nh4 c Ammonium -> adp c ADP C10H12N5O10P2 + 2 h c H+ + cbp c Carbamoyl phosphate | cytosol | 2.7.2.2 | - | -
DHNCOAS__cytop: h c+sbzcoa c→14dhncoa c+h2o c | sbzcoa c O-Succinylbenzoyl-CoA + h c H+ -> h2o c H2O H2O + 14dhncoa c 1,4-dihydroxy-2-napthoyl-CoA | cytosol | - | NP_215384 or NP_214701 or NP_214607 or YP_177941 or NP_216115 or NP_215390 or YP_177758 or NP_217983 or NP_218010 or YP_177800 or NP_215197 | -
THZPSN3__cytop: atp c+dhgly c+dxyl5p c+h c+iscssh c+nadph c→4mpetz c+amp c+co2 c+2.0h2o c+iscs c+nadp c+ppi c | h c H+ + iscssh c IscS with bound sulfur + nadph c Nicotinamide adenine dinucleotide phosphate - reduced + dhgly c Dehydroglycine + dxyl5p c 1-deoxy-D-xylulose 5-phosphate + atp c ATP C10H12N5O13P3 -> amp c AMP C10H12N5O7P + iscs c IscS sulfur acceptor protein + co2 c CO2 CO2 + nadp c Nicotinamide adenine dinucleotide phosphate + ppi c Diphosphate + 4mpetz c 4-Methyl-5-(2-phosphoethyl)-thiazole + 2 h2o c H2O H2O | cytosol | - | - | -
G5SD__cytop: glu5p c+h c+nadph c→glu5sa c+nadp c+pi c | glu5p c L-Glutamate 5-phosphate + h c H+ + nadph c Nicotinamide adenine dinucleotide phosphate - reduced -> pi c Phosphate + nadp c Nicotinamide adenine dinucleotide phosphate + glu5sa c L-Glutamate 5-semialdehyde | cytosol | 1.2.1.41 | NP_217127 | -
G5SADs__cytop: glu5sa c→1pyr5c c+h c+h2o c | glu5sa c L-Glutamate 5-semialdehyde -> h c H+ + 1pyr5c c 1-Pyrroline-5-carboxylate + h2o c H2O H2O | cytosol | - | - | -
P5CR__cytop: 1pyr5c c+2.0h c+nadph c→nadp c+pro L c | 2 h c H+ + nadph c Nicotinamide adenine dinucleotide phosphate - reduced + 1pyr5c c 1-Pyrroline-5-carboxylate -> pro L c L-Proline + nadp c Nicotinamide adenine dinucleotide phosphate | cytosol | 1.5.1.2 | NP_216128 | -
PROTRS__cytop: atp c+pro L c+trnapro c→amp c+ppi c+protrna c | trnapro c TRNA(Pro) + pro L c L-Proline + atp c ATP C10H12N5O13P3 -> amp c AMP C10H12N5O7P + protrna c L-Prolyl-tRNA(Pro) + ppi c Diphosphate | cytosol | 6.1.1.15 | NP_216909 | -
PROTS_LLA__cytop: 0.086alatrna c+0.041argtrna c+0.059asntrna c+0.031asptrna c+0.306atp c+0.034cystrna c+0.064glntrna c+0.036glutrna c+0.092glytrna c+2.0gtp c+2.306h2o c+0.015histrna c+0.061iletrna c+0.087leutrna c+0.072lystrna c+0.025mettrna c+0.038phetrna c+0.035protrna c+0.051sertrna c+0.056thrtrna c+0.017trptrna c+0.027tyrtrna c+0.072valtrna c⇌0.306adp c+2.0gdp c+2.306h c+2.306pi c+0.086trnaala c+0.041trnaarg c+0.059trnaasn c+0.031trnaasp c+0.034trnacys c+0.064trnagln c+0.036trnaglu c+0.092trnagly c+0.015trnahis c+0.061trnaile c+0.087trnaleu c+0.072trnalys c+0.025trnamet c+0.038trnaphe c+0.035trnapro c+0.051trnaser c+0.056trnathr c+0.017trnatrp c+0.027trnatyr c+0.072trnaval c+0.001PROT LLA c | 0.034 cystrna c L-Cysteinyl-tRNA(Cys) + 0.072 valtrna c L-Valyl-tRNA(Val) + 0.031 asptrna c L-Aspartyl-tRNA(Asp) + 0.041 argtrna c L-Arginyl-tRNA(Arg) + 0.038 phetrna c L-Phenylalanyl-tRNA(Phe) + 0.092 glytrna c Glycyl-tRNA(Gly) + 0.064 glntrna c L-Glutaminyl-tRNA(Gln) + 2.306 h2o c H2O H2O + 0.036 glutrna c L-Glutamyl-tRNA(Glu) + 0.059 asntrna c L-Asparaginyl-tRNA(Asn) + 0.035 protrna c L-Prolyl-tRNA(Pro) + 0.086 alatrna c L-Alanyl-tRNA(Ala) + 0.087 leutrna c L-Leucyl-tRNA(Leu) + 0.061 iletrna c L-Isoleucyl-tRNA(Ile) + 0.051 sertrna c L-Seryl-tRNA(Ser) + 0.027 tyrtrna c L-Tyrosyl-tRNA(Tyr) + 0.056 thrtrna c L-Threonyl-tRNA(Thr) + 0.072 lystrna c L-Lysine-tRNA (Lys) + 0.025 mettrna c L-Methionyl-tRNA (Met) + 0.017 trptrna c L-Tryptophanyl-tRNA(Trp) + 0.306 atp c ATP C10H12N5O13P3 + 2 gtp c GTP C10H12N5O14P3 + 0.015 histrna c L-Histidyl-tRNA(His) -> 0.041 trnaarg c TRNA(Arg) + 0.306 adp c ADP C10H12N5O10P2 + 0.059 trnaasn c TRNA Asn C10H17O10PR2 + 0.038 trnaphe c TRNA(Phe) + 0.015 trnahis c TRNA(His) + 0.061 trnaile c TRNA(Ile) + 0.092 trnagly c TRNA(Gly) + 0.034 trnacys c TRNA(Cys) + 0.001 PROT LLA c Protein for biomass Lactis specific v1 + 0.025 trnamet c TRNA(Met) + 2.306 pi c Phosphate + 0.036 trnaglu c TRNA (Glu) + 0.027 trnatyr c TRNA(Tyr) + 2.306 h c H+ + 0.072 trnaval c TRNA(Val) + 0.072 trnalys c TRNA(Lys) + 0.086 trnaala c TRNA(Ala) + 0.031 trnaasp c TRNA(Asp) + 0.087 trnaleu c TRNA(Leu) + 0.056 trnathr c TRNA(Thr) + 0.017 trnatrp c TRNA(Trp) + 0.035 trnapro c TRNA(Pro) + 2 gdp c GDP C10H12N5O11P2 + 0.051 trnaser c TRNA(Ser) + 0.064 trnagln c TRNA(Gln) | cytosol | - | - | - Closed in the default model.
PGSA_LLA__cytop: glyc3p c+0.01cdpdag LLA c⇌cmp c+h c+0.01pgp LLA c | glyc3p c Glycerol 3-phosphate + 0.01 cdpdag LLA c CDPdiacylglycerol lactis specific <-> h c H+ + cmp c CMP C9H12N3O8P + 0.01 pgp LLA c Phosphatidylglycerophosphate lactis specific | cytosol | - | NP_216779 or NP_215828 | -
CYTK1__cytop: atp c+cmp c⇌adp c+cdp c | cmp c CMP C9H12N3O8P + atp c ATP C10H12N5O13P3 <-> adp c ADP C10H12N5O10P2 + cdp c CDP C9H12N3O11P2 | cytosol | 2.7.4.25, 2.7.4.14 | NP_216537 | -
RNDR3b__cytop: cdp c+grxrd c→dcdp c+grxox c+h2o c | cdp c CDP C9H12N3O11P2 + grxrd c Glutaredoxin (reduced) -> dcdp c DCDP C9H12N3O10P2 + grxox c Glutaredoxin (oxidized) + h2o c H2O H2O | cytosol | - | - | -
CYTK2__cytop: atp c+dcmp c⇌adp c+dcdp c | dcmp c DCMP C9H12N3O7P + atp c ATP C10H12N5O13P3 <-> adp c ADP C10H12N5O10P2 + dcdp c DCDP C9H12N3O10P2 | cytosol | 2.7.4.25, 2.7.4.14, 2.7.4.13 | NP_216537 | -
NDPK7__cytop: atp c+dcdp c⇌adp c+dctp c | dcdp c DCDP C9H12N3O10P2 + atp c ATP C10H12N5O13P3 <-> adp c ADP C10H12N5O10P2 + dctp c DCTP C9H12N3O13P3 | cytosol | 2.7.4.6 | NP_215477 | -
NTPP3__cytop: dctp c+h2o c→dcmp c+h c+ppi c | dctp c DCTP C9H12N3O13P3 + h2o c H2O H2O -> dcmp c DCMP C9H12N3O7P + h c H+ + ppi c Diphosphate | cytosol | 3.6.1.9, 3.6.1.12, 3.6.1.65 | NP_217084 | -
WCOS__cytop: 2.0h c+mptamp c+tungs c→amp c+cu2 c+h2o c+wco c | mptamp c Adenylated molybdopterin + 2 h c H+ + tungs c Tungstate -> amp c AMP C10H12N5O7P + cu2 c Copper + wco c Tungsten binding cofactor + h2o c H2O H2O | cytosol | - | NP_218166 or NP_215993 | -
BWCOS__cytop: mptamp c+wco c→amp c+bwco c+cu2 c | mptamp c Adenylated molybdopterin + wco c Tungsten binding cofactor -> amp c AMP C10H12N5O7P + cu2 c Copper + bwco c Tungsten bispterin cofactor | cytosol | - | NP_218166 or NP_215993 | -
MCMAT7__cytop: h c+malacp c+tdeacp c→co2 c+3oxhdacp c+acp c | h c H+ + malacp_c_Malonyl acyl carrier protein + tdeacp c Tetradecanoyl acyl carrier protein -> 3oxhdacp c 3 Oxohexadecanoyl acp + co2 c CO2 CO2 + acp c Acyl carrier Protein | cytosol | - | NP_216382 or NP_216329 or NP_215660 | -
HHDR7__cytop: h c+nadph c+3oxhdacp c→nadp c+3hpaacp c | h c H+ + nadph c Nicotinamide adenine dinucleotide phosphate - reduced + 3oxhdacp c 3 Oxohexadecanoyl acp -> nadp c Nicotinamide adenine dinucleotide phosphate + 3hpaacp c 3R 3 Hydroxypalmitoyl acyl carrier protein | cytosol | - | NP_216241 or NP_216962 or NP_216660 or NP_215679 or YP_177665 or NP_216535 or NP_216808 or NP_218440 or NP_217818 or NP_217097 or NP_218265 or YP_177938 or NP_217226 or NP_215657 or NP_215599 or NP_215662 or NP_215938 or NP_215455 or NP_215955 | -
EAR141y__cytop: h c+nadph c+t3c7mrseACP c→nadp c+tdeACP c | h c H+ + nadph c Nicotinamide adenine dinucleotide phosphate - reduced + t3c7mrseACP c Trans-3-cis-7-myristoleoyl-[acyl-carrier protein] -> nadp c Nicotinamide adenine dinucleotide phosphate + tdeACP c Cis-tetradec-7-enoyl-[acyl-carrier protein] (n-C14:1) | cytosol | 1.3.1.10 | NP_218440 or YP_177674 | -
3OAS161__cytop: h c+malACP c+tdeACP c→3ocpalm9eACP c+ACP c+co2 c | h c H+ + malACP c Malonyl-[acyl-carrier protein] + tdeACP c Cis-tetradec-7-enoyl-[acyl-carrier protein] (n-C14:1) -> 3ocpalm9eACP c 3-oxo-cis-palm-9-eoyl-[acyl-carrier protein] + co2 c CO2 CO2 + ACP c Acyl carrier protein | cytosol | 2.3.1.41 | NP_216382 | -
3OAR161__cytop: 3ocpalm9eACP c+h c+nadph c→3hcpalm9eACP c+nadp c | h c H+ + nadph c Nicotinamide adenine dinucleotide phosphate - reduced + 3ocpalm9eACP c 3-oxo-cis-palm-9-eoyl-[acyl-carrier protein] -> 3hcpalm9eACP c (R)-3-hydroxy-cis-palm-9-eoyl-[acyl-carrier protein] + nadp c Nicotinamide adenine dinucleotide phosphate | cytosol | 1.1.1.100 | NP_216241 or NP_216962 or NP_216660 or NP_215679 or YP_177665 or NP_216535 or NP_216808 or NP_218440 or NP_217818 or NP_217097 or NP_218265 or YP_177938 or NP_217226 or NP_215599 or NP_215662 or NP_215938 or NP_215455 or NP_215955 or NP_218041 | -
TRDR__cytop: h c+nadph c+trdox c→nadp c+trdrd c | h c H+ + nadph c Nicotinamide adenine dinucleotide phosphate - reduced + trdox c Oxidized thioredoxin -> nadp c Nicotinamide adenine dinucleotide phosphate + trdrd c Reduced thioredoxin | cytosol | 1.6.4.5, 1.8.1.9 | NP_216283 | -
RNDR2__cytop: gdp c+trdrd c→dgdp c+h2o c+trdox c | gdp c GDP C10H12N5O11P2 + trdrd c Reduced thioredoxin -> trdox c Oxidized thioredoxin + dgdp c DGDP C10H12N5O10P2 + h2o c H2O H2O | cytosol | 1.17.4.1 | NP_217503 and NP_217342 and YP_177807 | -
DGK1__cytop: atp c+dgmp c⇌adp c+dgdp c | dgmp c DGMP C10H12N5O7P + atp c ATP C10H12N5O13P3 <-> adp c ADP C10H12N5O10P2 + dgdp c DGDP C10H12N5O10P2 | cytosol | 2.7.4.8, 2.7.4.12, 2.7.4.13 | YP_009030038 | -
NDPK5__cytop: atp c+dgdp c⇌adp c+dgtp c | dgdp c DGDP C10H12N5O10P2 + atp c ATP C10H12N5O13P3 <-> adp c ADP C10H12N5O10P2 + dgtp c DGTP C10H12N5O13P3 | cytosol | 2.7.4.6 | NP_215477 | -
NTPP1__cytop: dgtp c+h2o c→dgmp c+h c+ppi c | dgtp c DGTP C10H12N5O13P3 + h2o c H2O H2O -> h c H+ + ppi c Diphosphate + dgmp c DGMP C10H12N5O7P | cytosol | 3.6.1.9, 3.6.1.19 | NP_217084 | -
2DGULRGx__cytop: 2dhguln c+h c+nadh c→glcn c+nad c | h c H+ + nadh c Nicotinamide adenine dinucleotide - reduced + 2dhguln c 2-Dehydro-L-gulonate -> glcn c D-Gluconate + nad c Nicotinamide adenine dinucleotide | cytosol | - | NP_216922 | -
OMMBLHX3__cytop: 2ommbl c+2.0atp c+3.0h2o c+nad c→2omhmbl c+2.0adp c+3.0h c+nadh c+2.0pi c | 2ommbl c 2-Octaprenyl-3-methyl-6-methoxy- 1,4-benzoquinol + nad c Nicotinamide adenine dinucleotide + 2 atp c ATP C10H12N5O13P3 + 3 h2o c H2O H2O -> 2 pi c Phosphate + 2 adp c ADP C10H12N5O10P2 + 3 h c H+ + nadh c Nicotinamide adenine dinucleotide - reduced + 2omhmbl c 2-Octaprenyl-3-methyl-5-hydroxy-6-methoxy-1,4-benzoquinol | cytosol | - | - | -
MECDPDH5__cytop: 2mecdp c+2.0flxr c+h c→2.0flxso c+h2mb4p c+h2o c | h c H+ + 2 flxr c Flavodoxin reduced + 2mecdp c 2-C-methyl-D-erythritol 2,4-cyclodiphosphate -> 2 flxso c Flavodoxin semi oxidized + h2mb4p c 1-hydroxy-2-methyl-2-(E)-butenyl 4-diphosphate + h2o c H2O H2O | cytosol | - | - | -
DEMAT4__cytop: h c+nadh c+2tdeacp c→nad c+decacp c | h c H+ + nadh c Nicotinamide adenine dinucleotide - reduced + 2tdeacp c Trans Dec 2 enoyl acyl carrier protein -> nad c Nicotinamide adenine dinucleotide + decacp c Decanoyl acyl carrier protein | cytosol | - | YP_177674 | -
MCMAT5__cytop: h c+decacp c+malacp c→co2 c+3oxddacp c+acp c | h c H+ + malacp_c_Malonyl acyl carrier protein + decacp c Decanoyl acyl carrier protein -> co2 c CO2 CO2 + 3oxddacp c 3 Oxododecanoyl acyl carrier protein + acp c Acyl carrier Protein | cytosol | - | NP_216382 or NP_216329 or NP_215660 | -
BETALDHx__cytop: betald c+h2o c+nad c→glyb c+2.0h c+nadh c | nad c Nicotinamide adenine dinucleotide + betald c Betaine aldehyde + h2o c H2O H2O -> 2 h c H+ + nadh c Nicotinamide adenine dinucleotide - reduced + glyb c Glycine betaine | cytosol | 1.2.1.8 | NP_217224 or NP_217947 or YP_177979 or NP_214709 or NP_217554 or NP_218275 or NP_217896 or YP_177667 or NP_216897 or NP_216437 | -
GLGC__cytop: atp c+g1p c+h c→adpglc c+ppi c | h c H+ + g1p c D-Glucose 1-phosphate + atp c ATP C10H12N5O13P3 -> ppi c Diphosphate + adpglc c ADPglucose C16H23N5O15P2 | cytosol | 2.7.7.27 | (NP_217316 and NP_214716) or NP_217316 | -
E4PD__cytop: e4p c+h2o c+nad c⇌4per c+2.0h c+nadh c | nad c Nicotinamide adenine dinucleotide + h2o c H2O H2O + e4p c D-Erythrose 4-phosphate <-> 2 h c H+ + nadh c Nicotinamide adenine dinucleotide - reduced + 4per c 4-Phospho-D-erythronate | cytosol | 1.2.1.72 | NP_214950 | -
PYROX_1__cytop: h c+o2 c+pi c+pyr c→actp c+co2 c+h2o2 c | pi c Phosphate + h c H+ + pyr c Pyruvate + o2 c O2 O2 -> h2o2 c Hydrogen peroxide + co2 c CO2 CO2 + actp c Acetyl phosphate | cytosol | - | NP_215011 or NP_217017 or YP_177814 or YP_177994 | -
CAT__cytop: 2.0h2o2 c→2.0h2o c+o2 c | 2 h2o2 c Hydrogen peroxide -> 2 h2o c H2O H2O + o2 c O2 O2 | cytosol | 1.11.1.6, 1.11.1.21 | NP_216470 | -
MOX__cytop: mal L c+o2 c⇌h2o2 c+oaa c | mal L c L-Malate + o2 c O2 O2 <-> h2o2 c Hydrogen peroxide + oaa c Oxaloacetate | cytosol | 1.1.5.4 | - | -
PDX5POi__cytop: o2 c+pdx5p c⇌h2o2 c+pydx5p c | pdx5p c Pyridoxine 5'-phosphate + o2 c O2 O2 <-> h2o2 c Hydrogen peroxide + pydx5p c Pyridoxal 5'-phosphate | cytosol | 1.4.3.5 | YP_177957 | -
THIORDXi__cytop: h2o2 c+trdrd c→2.0h2o c+trdox c | h2o2 c Hydrogen peroxide + trdrd c Reduced thioredoxin -> trdox c Oxidized thioredoxin + 2 h2o c H2O H2O | cytosol | 1.11.1.16, 1.11.1.15 | - | -
ALATA_D2__cytop: ala D c+pydx5p c→pyam5p c+pyr c | pydx5p c Pyridoxal 5'-phosphate + ala D c D-Alanine -> pyam5p c Pyridoxamine 5'-phosphate + pyr c Pyruvate | cytosol | - | NP_218285 or NP_216057 | -
PYAM5PO__cytop: h2o c+o2 c+pyam5p c→h2o2 c+nh4 c+pydx5p c | pyam5p c Pyridoxamine 5'-phosphate + h2o c H2O H2O + o2 c O2 O2 -> h2o2 c Hydrogen peroxide + pydx5p c Pyridoxal 5'-phosphate + nh4 c Ammonium | cytosol | 1.4.3.5 | YP_177957 | -
GLNTRS2__cytop: atp c+nh4 c+glutrnagln c→amp c+glntrna c+h c+ppi c | glutrnagln c Glutamine tRNA charged with glutamate + atp c ATP C10H12N5O13P3 + nh4 c Ammonium -> amp c AMP C10H12N5O7P + h c H+ + ppi c Diphosphate + glntrna c L-Glutaminyl-tRNA(Gln) | cytosol | - | NP_215172 and NP_215598 and NP_217932 and NP_215568 and NP_214742 and YP_177932 and NP_217650 and YP_177629 | -
PROTS_LLA_v2__cytop: 0.087alatrna c+0.042argtrna c+0.047asntrna c+0.047asptrna c+0.306atp c+0.049cystrna c+0.055glntrna c+0.055glutrna c+0.01glytrna c+2.0gtp c+2.306h2o c+0.018histrna c+0.058iletrna c+0.088leutrna c+0.056lystrna c+0.02mettrna c+0.04phetrna c+0.043protrna c+0.059sertrna c+0.066thrtrna c+0.008trptrna c+0.03tyrtrna c+0.073valtrna c⇌0.306adp c+2.0gdp c+2.306h c+2.306pi c+0.087trnaala c+0.042trnaarg c+0.047trnaasn c+0.047trnaasp c+0.049trnacys c+0.055trnagln c+0.055trnaglu c+0.01trnagly c+0.018trnahis c+0.058trnaile c+0.088trnaleu c+0.056trnalys c+0.02trnamet c+0.04trnaphe c+0.043trnapro c+0.059trnaser c+0.066trnathr c+0.008trnatrp c+0.03trnatyr c+0.073trnaval c+0.001PROT LLA c | 0.049 cystrna c L-Cysteinyl-tRNA(Cys) + 0.073 valtrna c L-Valyl-tRNA(Val) + 0.047 asptrna c L-Aspartyl-tRNA(Asp) + 0.042 argtrna c L-Arginyl-tRNA(Arg) + 0.04 phetrna c L-Phenylalanyl-tRNA(Phe) + 0.01 glytrna c Glycyl-tRNA(Gly) + 0.055 glntrna c L-Glutaminyl-tRNA(Gln) + 2.306 h2o c H2O H2O + 0.055 glutrna c L-Glutamyl-tRNA(Glu) + 0.047 asntrna c L-Asparaginyl-tRNA(Asn) + 0.043 protrna c L-Prolyl-tRNA(Pro) + 0.087 alatrna c L-Alanyl-tRNA(Ala) + 0.088 leutrna c L-Leucyl-tRNA(Leu) + 0.058 iletrna c L-Isoleucyl-tRNA(Ile) + 0.059 sertrna c L-Seryl-tRNA(Ser) + 0.03 tyrtrna c L-Tyrosyl-tRNA(Tyr) + 0.066 thrtrna c L-Threonyl-tRNA(Thr) + 0.056 lystrna c L-Lysine-tRNA (Lys) + 0.02 mettrna c L-Methionyl-tRNA (Met) + 0.008 trptrna c L-Tryptophanyl-tRNA(Trp) + 0.306 atp c ATP C10H12N5O13P3 + 2 gtp c GTP C10H12N5O14P3 + 0.018 histrna c L-Histidyl-tRNA(His) -> 0.042 trnaarg c TRNA(Arg) + 0.306 adp c ADP C10H12N5O10P2 + 0.047 trnaasn c TRNA Asn C10H17O10PR2 + 0.04 trnaphe c TRNA(Phe) + 0.018 trnahis c TRNA(His) + 0.058 trnaile c TRNA(Ile) + 0.01 trnagly c TRNA(Gly) + 0.049 trnacys c TRNA(Cys) + 0.001 PROT LLA c Protein for biomass Lactis specific v1 + 0.02 trnamet c TRNA(Met) + 2.306 pi c Phosphate + 0.055 trnaglu c TRNA (Glu) + 0.03 trnatyr c TRNA(Tyr) + 2.306 h c H+ + 0.073 trnaval c TRNA(Val) + 0.056 trnalys c TRNA(Lys) + 0.087 trnaala c TRNA(Ala) + 0.047 trnaasp c TRNA(Asp) + 0.088 trnaleu c TRNA(Leu) + 0.066 trnathr c TRNA(Thr) + 0.008 trnatrp c TRNA(Trp) + 0.043 trnapro c TRNA(Pro) + 2 gdp c GDP C10H12N5O11P2 + 0.059 trnaser c TRNA(Ser) + 0.055 trnagln c TRNA(Gln) | cytosol | - | - | - Closed in the default model.
OCDMAT8__cytop: h c+nadh c+2tocdacp c→nad c+ocdacp c | h c H+ + nadh c Nicotinamide adenine dinucleotide - reduced + 2tocdacp c Trans Octadec 2 enoyl acyl carrier protein -> nad c Nicotinamide adenine dinucleotide + ocdacp c Octadecanoyl acyl carrier protein | cytosol | - | YP_177674 | -
ABUTD__cytop: 4abutn c+h2o c+nad c→4abut c+2.0h c+nadh c | nad c Nicotinamide adenine dinucleotide + 4abutn c 4-Aminobutanal + h2o c H2O H2O -> 4abut c 4-Aminobutanoate + 2 h c H+ + nadh c Nicotinamide adenine dinucleotide - reduced | cytosol | 1.2.1.3, 1.2.1.19 | NP_217224 or NP_217947 or YP_177979 or NP_217554 or NP_218275 or NP_217896 or NP_216897 or NP_216437 | -
IGPDH_1__cytop: eig3p c+h c→h2o c+imacp c | h c H+ + eig3p c D-erythro-1-(Imidazol-4-yl)glycerol 3-phosphate -> imacp c 3-(Imidazol-4-yl)-2-oxopropyl phosphate + h2o c H2O H2O | cytosol | 4.2.1.19 | NP_214596 | -
HSTPT__cytop: glu L c+imacp c→akg c+hisp c | glu L c L-Glutamate + imacp c 3-(Imidazol-4-yl)-2-oxopropyl phosphate -> akg c 2-Oxoglutarate + hisp c L-Histidinol phosphate | cytosol | 2.6.1.9 | NP_217712 | -
PTRCTA__cytop: akg c+ptrc c→4abutn c+glu L c | akg c 2-Oxoglutarate + ptrc c Putrescine -> glu L c L-Glutamate + 4abutn c 4-Aminobutanal | cytosol | 2.6.1.29, 2.6.1.82 | NP_216600 or NP_218088 | -
ILETA__cytop: akg c+ile L c⇌3mop c+glu L c | akg c 2-Oxoglutarate + ile L c L-Isoleucine <-> glu L c L-Glutamate + 3mop c (S)-3-Methyl-2-oxopentanoate | cytosol | 2.6.1.42 | NP_215451 | -
OIVD3__cytop: 3mop c+coa c+nad c→co2 c+nadh c+2mbcoa c | nad c Nicotinamide adenine dinucleotide + 3mop c (S)-3-Methyl-2-oxopentanoate + coa c Coenzyme A -> 2mbcoa c 2-Methylbutanoyl-CoA + nadh c Nicotinamide adenine dinucleotide - reduced + co2 c CO2 CO2 | cytosol | 1.2.1.25 | - | -
EAR40x__cytop: but2eACP c+h c+nadh c→butACP c+nad c | h c H+ + nadh c Nicotinamide adenine dinucleotide - reduced + but2eACP c But-2-enoyl-[acyl-carrier protein] -> nad c Nicotinamide adenine dinucleotide + butACP c Butyryl-ACP (n-C4:0ACP) | cytosol | - | NP_218440 or YP_177674 | -